One subsystem of KBase model GCF_000204135.1, a genome-scale metabolic model of Chlamydia pecorum E58: 8 reactions and 8 genes.
The model file names no subsystems; reactions are grouped by the subsystem or pathway that their identifiers have in BiGG, VMH, KEGG or MetaCyc, so a group may be only a fragment of its pathway.

1. sedoheptulose-7-phosphate:D-glyceraldehyde-3-phosphate glyceronetransferase, EC 2.2.1.2
   Glyceraldehyde3-phosphate + Sedoheptulose7-phosphate ⇌ D-fructose-6-phosphate + D-Erythrose4-phosphate  (cytosol)
   Genes: G5S_RS04640
   KEGG R08575

2. Sedoheptulose-7-phosphate:D-glyceraldehyde-3-phosphate glycolaldehyde transferase, EC 2.2.1.1
   Glyceraldehyde3-phosphate + Sedoheptulose7-phosphate ⇌ ribose-5-phosphate + D-Xylulose5-phosphate  (cytosol)
   Genes: G5S_RS00645
   KEGG R01641

3. D-ribose-5-phosphate aldose-ketose-isomerase, EC 5.3.1.6
   ribose-5-phosphate ⇌ D-Ribulose5-phosphate  (cytosol)
   Genes: G5S_RS04395
   KEGG R01056

4. D-Ribulose-5-phosphate 3-epimerase, EC 5.1.3.1
   D-Ribulose5-phosphate ⇌ D-Xylulose5-phosphate  (cytosol)
   Genes: G5S_RS04185
   KEGG R01529

5. ATP:D-ribose-5-phosphate diphosphotransferase, EC 2.7.6.1
   ATP + ribose-5-phosphate ⇌ AMP + H+ + PRPP  (cytosol)
   Genes: G5S_RS04720
   KEGG R01049

6. beta-D-Glucose-6-phosphate:NADP+ 1-oxoreductase, EC 1.1.1.49
   NADP + beta-D-Glucose 6-phosphate ⇌ NADPH + H+ + 6-phospho-D-glucono-1-5-lactone  (cytosol)
   Genes: G5S_RS03985
   KEGG R02736

7. 6-Phospho-D-glucono-1,5-lactone lactonohydrolase, EC 3.1.1.31
   H2O + 6-phospho-D-glucono-1-5-lactone → H+ + 6-Phospho-D-gluconate  (cytosol)
   Genes: G5S_RS03980
   KEGG R02035

8. 6-Phospho-D-gluconate:NADP+ 2-oxidoreductase (decarboxylating), EC 1.1.1.351, 1.1.1.44
   NADP + 6-Phospho-D-gluconate → NADPH + CO2 + D-Ribulose5-phosphate  (cytosol)
   Genes: G5S_RS03435
   KEGG R01528

Genes: G5S_RS04395, G5S_RS04185, G5S_RS03980, G5S_RS04640, G5S_RS04720, G5S_RS03435, G5S_RS00645, G5S_RS03985

Subsystem: Pentose phosphate pathway